A KEGG organism pathway
Organism: Constantimarinum furrinae (Prokaryotes > Bacteria > Bacteroidota > Constantimarinum)
The steps and any description are KEGG's general ones. This genome's genes are matched to them by orthology.
Only part of this genome's gene assignments is listed here.

Reaction sequence 1 (genes listed for only part of it)
1) Acetyl-CoA <=> Pyruvate. Reaction R01196 or R10866.
2) Pyruvate <=> Phosphoenolpyruvate. ATP + Pyruvate + H2O <=> AMP + Phosphoenolpyruvate + Orthophosphate (R00199, EC 2.7.9.2). Catalysed by pyruvate, water dikinase: ALE3EI_0336.
3) Phosphoenolpyruvate <=> Oxaloacetate. Reaction R00345.
4) Oxaloacetate <=> (S)-Malate. (S)-Malate + NAD+ <=> Oxaloacetate + NADH + H+ (R00342, EC 1.1.1.37). Catalysed by malate dehydrogenase: ALE3EI_1553.
5) (S)-Malate <=> Fumarate. (S)-Malate <=> Fumarate + H2O (R01082, EC 4.2.1.2). Catalysed by fumarate hydratase, class II: ALE3EI_2052.
6) Fumarate <=> Succinate. Quinone + Succinate <=> Hydroquinone + Fumarate (R02164, EC 1.3.5.1). Catalysed by succinate dehydrogenase flavoprotein subunit: ALE3EI_0746; succinate dehydrogenase iron-sulfur subunit: ALE3EI_0745; succinate dehydrogenase cytochrome b subunit: ALE3EI_0747.
7) Succinate <=> Succinyl-CoA. ATP + Succinate + CoA <=> ADP + Orthophosphate + Succinyl-CoA (R00405, EC 6.2.1.5). Catalysed by succinyl-CoA synthetase alpha subunit: ALE3EI_2144; succinyl-CoA synthetase beta subunit: ALE3EI_1781.
8) Succinyl-CoA <=> 2-Oxoglutarate. Reaction R01197.
9) 2-Oxoglutarate <=> Isocitrate. Isocitrate + NADP+ <=> 2-Oxoglutarate + CO2 + NADPH + H+ (R00267, EC 1.1.1.42). Catalysed by isocitrate dehydrogenase: ALE3EI_0017.
10) Isocitrate <=> cis-Aconitate. Isocitrate <=> cis-Aconitate + H2O (R01900, EC 4.2.1.3). Catalysed by aconitate hydratase: ALE3EI_0052.
11) cis-Aconitate <=> Citrate. Citrate <=> cis-Aconitate + H2O (R01325, EC 4.2.1.3). Catalysed by aconitate hydratase: ALE3EI_0052.
12) Citrate <=> (3S)-Citryl-CoA. Reaction R01322.
13) (3S)-Citryl-CoA <=> Oxaloacetate + Acetyl-CoA. Reaction R00354.

Reaction sequence 2 (genes listed for only part of it)
1) CO2 + D-Ribulose 1,5-bisphosphate <=> 3-Phospho-D-glycerate. Reaction R00024.
2) 3-Phospho-D-glycerate <=> 3-Phospho-D-glyceroyl phosphate. ATP + 3-Phospho-D-glycerate <=> ADP + 3-Phospho-D-glyceroyl phosphate (R01512, EC 2.7.2.3). Catalysed by phosphoglycerate kinase: ALE3EI_0917.
3) 3-Phospho-D-glyceroyl phosphate <=> D-Glyceraldehyde 3-phosphate. D-Glyceraldehyde 3-phosphate + Orthophosphate + NAD+ <=> 3-Phospho-D-glyceroyl phosphate + NADH + H+ (R01061, EC 1.2.1.12). Catalysed by glyceraldehyde 3-phosphate dehydrogenase (phosphorylating): ALE3EI_0011, ALE3EI_0258, ALE3EI_2496.
4) D-Glyceraldehyde 3-phosphate <=> Glycerone phosphate (R01015, EC 5.3.1.1). Catalysed by triosephosphate isomerase (TIM): ALE3EI_0220.
5) D-Glyceraldehyde 3-phosphate + Glycerone phosphate <=> D-Fructose 1,6-bisphosphate. D-Fructose 1,6-bisphosphate <=> Glycerone phosphate + D-Glyceraldehyde 3-phosphate (R01068, EC 4.1.2.13). Catalysed by fructose-bisphosphate aldolase, class II: ALE3EI_0321.
6) D-Fructose 1,6-bisphosphate <=> D-Fructose 6-phosphate. D-Fructose 1,6-bisphosphate + H2O <=> D-Fructose 6-phosphate + Orthophosphate (R00762, EC 3.1.3.11). Catalysed by fructose-1,6-bisphosphatase I: ALE3EI_1085.
7) D-Fructose 6-phosphate + D-Glyceraldehyde 3-phosphate <=> D-Erythrose 4-phosphate + D-Xylulose 5-phosphate. Reaction R01067.
8) D-Erythrose 4-phosphate + Glycerone phosphate <=> Sedoheptulose 1,7-bisphosphate. Sedoheptulose 1,7-bisphosphate <=> Glycerone phosphate + D-Erythrose 4-phosphate (R01829, EC 4.1.2.13). Catalysed by fructose-bisphosphate aldolase, class II: ALE3EI_0321.
9) From the product of step 7: D-Erythrose 4-phosphate + D-Fructose 6-phosphate <=> Sedoheptulose 7-phosphate + D-Glyceraldehyde 3-phosphate. Reaction R08575.
10) From the product of step 8: Sedoheptulose 1,7-bisphosphate <=> Sedoheptulose 7-phosphate. Reaction R01845.
11) Sedoheptulose 7-phosphate + D-Glyceraldehyde 3-phosphate <=> D-Ribose 5-phosphate + D-Xylulose 5-phosphate. Reaction R01641.
12) D-Ribose 5-phosphate <=> D-Ribulose 5-phosphate (R01056, EC 5.3.1.6). Catalysed by ribose 5-phosphate isomerase B: ALE3EI_0936.
13) From the product of step 11: D-Xylulose 5-phosphate <=> D-Ribulose 5-phosphate. Reaction R01529.
14) D-Ribulose 5-phosphate <=> D-Ribulose 1,5-bisphosphate. Reaction R01523.

Further reactions
* Acetyl-CoA <=> Malonyl-CoA. ATP + Acetyl-CoA + HCO3- <=> ADP + Orthophosphate + Malonyl-CoA (R00742, EC 6.4.1.2). Catalysed by acetyl-CoA carboxylase carboxyl transferase subunit beta: ALE3EI_0322.
* (S)-Methylmalonyl-CoA <=> (R)-Methylmalonyl-CoA. (R)-Methylmalonyl-CoA <=> (S)-Methylmalonyl-CoA (R02765, EC 5.1.99.1). Catalysed by methylmalonyl-CoA/ethylmalonyl-CoA epimerase: ALE3EI_0953.
* (R)-Methylmalonyl-CoA <=> Succinyl-CoA (R00833, EC 5.4.99.2). Catalysed by methylmalonyl-CoA mutase: ALE3EI_1865.
* 2-Hydroxymuconate semialdehyde <=> 2-Hydroxymuconate. 2-Hydroxymuconate semialdehyde + NAD+ + H2O <=> 2-Hydroxymuconate + NADH + H+ (R02762, EC 1.2.1.85). Catalysed by aminomuconate-semialdehyde/2-hydroxymuconate-6-semialdehyde dehydrogenase: ALE3EI_0273.
* 2-Hydroxy-5-methyl-cis,cis-muconic semialdehyde <=> 2-Hydroxy-5-methyl-cis,cis-muconate. 2-Hydroxy-5-methyl-cis,cis-muconic semialdehyde + NAD+ + H2O <=> 2-Hydroxy-5-methyl-cis,cis-muconate + NADH + H+ (R05353, EC 1.2.1.85). Catalysed by aminomuconate-semialdehyde/2-hydroxymuconate-6-semialdehyde dehydrogenase: ALE3EI_0273.
* (2S)-Ethylmalonyl-CoA <=> (2R)-Ethylmalonyl-CoA (R09979, EC 5.1.99.1). Catalysed by methylmalonyl-CoA/ethylmalonyl-CoA epimerase: ALE3EI_0953.
* Oxaloacetate + Acetyl-CoA <=> Citrate. Citrate + CoA <=> Acetyl-CoA + H2O + Oxaloacetate (R00351, EC 2.3.3.1). Catalysed by citrate synthase: ALE3EI_1505.
* Isocitrate <=> Oxalosuccinate. Isocitrate + NADP+ <=> Oxalosuccinate + NADPH + H+ (R01899, EC 1.1.1.42). Catalysed by isocitrate dehydrogenase: ALE3EI_0017.
* Oxalosuccinate <=> 2-Oxoglutarate. Oxalosuccinate <=> 2-Oxoglutarate + CO2 (R00268, EC 1.1.1.42). Catalysed by isocitrate dehydrogenase: ALE3EI_0017.
* 2-Oxoglutarate <=> L-Glutamate. L-Glutamate + NADP+ + H2O <=> 2-Oxoglutarate + Ammonia + NADPH + H+ (R00248, EC 1.4.1.4). Catalysed by glutamate dehydrogenase (NADP+): ALE3EI_1057.
* L-2-Aminoadipate 6-semialdehyde <=> L-2-Aminoadipate (R13037). Catalysed by L-aminoadipate-semialdehyde dehydrogenase: ALE3EI_1019.
* 2-Phospho-D-glycerate <=> Phosphoenolpyruvate. 2-Phospho-D-glycerate <=> Phosphoenolpyruvate + H2O (R00658, EC 4.2.1.11). Catalysed by enolase 1/2/3: ALE3EI_1504.
* D-Fructose 6-phosphate <=> alpha-D-Glucose 6-phosphate. alpha-D-Glucose 6-phosphate <=> D-Fructose 6-phosphate (R13199, EC 5.3.1.9). Catalysed by glucose-6-phosphate isomerase: ALE3EI_2494.
* alpha-D-Glucose 6-phosphate <=> beta-D-Glucose 6-phosphate (R02739, EC 5.3.1.9). Catalysed by glucose-6-phosphate isomerase: ALE3EI_2494.
* 2-Oxepin-2(3H)-ylideneacetyl-CoA <=> 3-Oxo-5,6-dehydrosuberyl-CoA semialdehyde. 2-Oxepin-2(3H)-ylideneacetyl-CoA + H2O <=> 3-Oxo-5,6-dehydrosuberyl-CoA semialdehyde (R09836, EC 3.3.2.12). Catalysed by oxepin-CoA hydrolase / 3-oxo-5,6-dehydrosuberyl-CoA semialdehyde dehydrogenase: ALE3EI_1373.
* 3-Oxo-5,6-dehydrosuberyl-CoA semialdehyde <=> 3-Oxo-5,6-dehydrosuberyl-CoA. 3-Oxo-5,6-dehydrosuberyl-CoA semialdehyde + NADP+ + H2O <=> 3-Oxo-5,6-dehydrosuberyl-CoA + NADPH + H+ (R09820, EC 1.2.1.91). Catalysed by oxepin-CoA hydrolase / 3-oxo-5,6-dehydrosuberyl-CoA semialdehyde dehydrogenase: ALE3EI_1373.
* (3S)-3-Hydroxyadipyl-CoA <=> 3-Oxoadipyl-CoA. (3S)-3-Hydroxyadipyl-CoA + NAD+ <=> 3-Oxoadipyl-CoA + NADH + H+ (R06941, EC 1.1.1.157). Catalysed by 3-hydroxybutyryl-CoA dehydrogenase: ALE3EI_2690.
* 3-Oxoadipyl-CoA <=> Succinyl-CoA. Succinyl-CoA + Acetyl-CoA <=> CoA + 3-Oxoadipyl-CoA (R00829, EC 2.3.1.174). Catalysed by 3-oxoadipyl-CoA thiolase: ALE3EI_1371.
* Acetate <=> Acetyl-CoA. ATP + Acetate + CoA <=> AMP + Diphosphate + Acetyl-CoA (R00235, EC 6.2.1.1). Catalysed by acetyl-CoA synthetase: ALE3EI_1061.
* (2R)-3-Sulfolactate <=> 3-Sulfopyruvate. (2R)-3-Sulfolactate + NAD+ <=> 3-Sulfopyruvate + NADH + H+ (R07136, EC 1.1.1.37). Catalysed by malate dehydrogenase: ALE3EI_1553.
* L-Aspartate <=> 4-Phospho-L-aspartate. ATP + L-Aspartate <=> ADP + 4-Phospho-L-aspartate (R00480, EC 2.7.2.4). Catalysed by aspartate kinase: ALE3EI_1087.
* D-Fructose 6-phosphate <=> D-Fructose 1,6-bisphosphate. ATP + D-Fructose 6-phosphate <=> ADP + D-Fructose 1,6-bisphosphate (R00756, EC 2.7.1.11). Catalysed by 6-phosphofructokinase 1: ALE3EI_2497.
* Oxaloacetate <=> Phosphoenolpyruvate. ATP + Oxaloacetate <=> ADP + Phosphoenolpyruvate + CO2 (R00341, EC 4.1.1.49). Catalysed by phosphoenolpyruvate carboxykinase (ATP): ALE3EI_0651.
* Sulfate <=> Adenylyl sulfate. ATP + Sulfate <=> Diphosphate + Adenylyl sulfate (R00529, EC 2.7.7.4). Catalysed by sulfate adenylyltransferase subunit 1: ALE3EI_2419; sulfate adenylyltransferase subunit 2: ALE3EI_2420.
* Adenylyl sulfate <=> 3'-Phosphoadenylyl sulfate. ATP + Adenylyl sulfate <=> ADP + 3'-Phosphoadenylyl sulfate (R00509, EC 2.7.1.25). Catalysed by adenylylsulfate kinase: ALE3EI_2421.
* Acetaldehyde <=> Acetate. Acetaldehyde + NAD+ + H2O <=> Acetate + NADH + H+ (R00710, EC 1.2.1.3). Catalysed by aldehyde dehydrogenase (NAD+): ALE3EI_1997.
* Fumarate + Acetoacetate <=> 4-Fumarylacetoacetate. Acetoacetate + Fumarate <=> 4-Fumarylacetoacetate + H2O (R01364, EC 3.7.1.2). Catalysed by fumarylacetoacetase: ALE3EI_2673.
* Pyruvate <=> Phosphoenolpyruvate. ATP + Pyruvate <=> ADP + Phosphoenolpyruvate (R00200, EC 2.7.1.40). Catalysed by pyruvate kinase: ALE3EI_1005.
* Pyruvate <=> Acetyl-CoA. Pyruvate + CoA + NAD+ <=> Acetyl-CoA + CO2 + NADH + H+ (R00209, EC 1.2.1.104). Catalysed by pyruvate dehydrogenase E1 component subunit alpha: ALE3EI_1433; pyruvate dehydrogenase E1 component subunit beta: ALE3EI_1346; dihydrolipoyl dehydrogenase: ALE3EI_2347, ALE3EI_2504; pyruvate dehydrogenase E2 component (dihydrolipoyllysine-residue acetyltransferase): ALE3EI_1434.
* (S)-3-Hydroxybutanoyl-CoA <=> Acetoacetyl-CoA. (S)-3-Hydroxybutanoyl-CoA + NADP+ <=> Acetoacetyl-CoA + NADPH + H+ (R01976, EC 1.1.1.157). Catalysed by 3-hydroxybutyryl-CoA dehydrogenase: ALE3EI_2690.
* 2-Oxoglutarate <=> Succinyl-CoA. 2-Oxoglutarate + CoA + NAD+ <=> Succinyl-CoA + CO2 + NADH + H+ (R08549, EC 1.2.1.105). Catalysed by 2-oxoglutarate dehydrogenase E1 component: ALE3EI_1164; dihydrolipoyl dehydrogenase: ALE3EI_2347, ALE3EI_2504; 2-oxoglutarate dehydrogenase E2 component (dihydrolipoamide succinyltransferase): ALE3EI_1165, ALE3EI_1376, ALE3EI_1745.
* 2-Phospho-D-glycerate <=> 3-Phospho-D-glycerate (R01518, EC 5.4.2.11, 5.4.2.12). Catalysed by 2,3-bisphosphoglycerate-dependent phosphoglycerate mutase: ALE3EI_2681; 2,3-bisphosphoglycerate-independent phosphoglycerate mutase: ALE3EI_0286.
* alpha-D-Glucose 6-phosphate <=> beta-D-Fructose 6-phosphate (R02740, EC 5.3.1.9). Catalysed by glucose-6-phosphate isomerase: ALE3EI_2494.
* Homogentisate <=> 4-Maleylacetoacetate. Homogentisate + Oxygen <=> 4-Maleylacetoacetate (R02519, EC 1.13.11.5). Catalysed by homogentisate 1,2-dioxygenase: ALE3EI_0791.
* 3'-Phosphoadenylyl sulfate <=> Adenylyl sulfate. 3'-Phosphoadenylyl sulfate + H2O <=> Adenylyl sulfate + Orthophosphate (R00508, EC 3.1.3.7). Catalysed by bifunctional oligoribonuclease and PAP phosphatase NrnA: ALE3EI_1842.
* UDP-glucose <=> UDP-glucuronate. UDP-glucose + H2O + 2 NAD+ <=> UDP-glucuronate + 2 NADH + 2 H+ (R00286, EC 1.1.1.22). Catalysed by UDPglucose 6-dehydrogenase: ALE3EI_0899.
* Ethanol <=> Acetaldehyde. Ethanol + NADP+ <=> Acetaldehyde + NADPH + H+ (R00746, EC 1.1.1.2). Catalysed by alcohol dehydrogenase (NADP+): ALE3EI_2354.
* D-Fructose 1-phosphate <=> Glycerone phosphate. D-Fructose 1-phosphate <=> Glycerone phosphate + D-Glyceraldehyde (R02568, EC 4.1.2.13). Catalysed by fructose-bisphosphate aldolase, class II: ALE3EI_0321.
* D-Glucose 1-phosphate <=> alpha-D-Glucose 6-phosphate (R00959, EC 5.4.2.2). Catalysed by phosphoglucomutase: ALE3EI_1954.
* 6-Hydroxyhexanoic acid <=> Adipate semialdehyde. 6-Hydroxyhexanoic acid + NADP+ <=> Adipate semialdehyde + NADPH + H+ (R05231, EC 1.1.1.2). Catalysed by alcohol dehydrogenase (NADP+): ALE3EI_2354.
* LL-2,6-Diaminoheptanedioate <=> meso-2,6-Diaminoheptanedioate (R02735, EC 5.1.1.7). Catalysed by diaminopimelate epimerase: ALE3EI_0009.
* meso-2,6-Diaminoheptanedioate <=> L-Lysine. meso-2,6-Diaminoheptanedioate <=> L-Lysine + CO2 (R00451, EC 4.1.1.20). Catalysed by diaminopimelate decarboxylase: ALE3EI_1780.
* D-Allose 6-phosphate <=> D-Allulose 6-phosphate (R09030, EC 5.3.1.6). Catalysed by ribose 5-phosphate isomerase B: ALE3EI_0936.
* 3-Hydroxy-3-(4-methylpent-3-en-1-yl)glutaryl-CoA <=> 7-Methyl-3-oxo-6-octenoyl-CoA. 3-Hydroxy-3-(4-methylpent-3-en-1-yl)glutaryl-CoA <=> 7-Methyl-3-oxo-6-octenoyl-CoA + Acetate (R08090, EC 4.1.3.4). Catalysed by hydroxymethylglutaryl-CoA lyase: ALE3EI_0068.
* 2,3,4,5-Tetrahydrodipicolinate <=> N-Succinyl-2-L-amino-6-oxoheptanedioate. Succinyl-CoA + 2,3,4,5-Tetrahydrodipicolinate + H2O <=> CoA + N-Succinyl-2-L-amino-6-oxoheptanedioate (R04365, EC 2.3.1.117). Catalysed by 2,3,4,5-tetrahydropyridine-2,6-dicarboxylate N-succinyltransferase: ALE3EI_1815.
* Chloroacetaldehyde <=> Chloroacetic acid. Chloroacetaldehyde + NAD+ + H2O <=> Chloroacetic acid + NADH + H+ (R05286, EC 1.2.1.3). Catalysed by aldehyde dehydrogenase (NAD+): ALE3EI_1997.
* trans-3-Chloroallyl aldehyde <=> trans-3-Chloroacrylic acid. trans-3-Chloroallyl aldehyde + H2O <=> trans-3-Chloroacrylic acid + 2 H+ (R05237, EC 1.2.1.3). Catalysed by aldehyde dehydrogenase (NAD+): ALE3EI_1997.
* cis-3-Chloroallyl aldehyde <=> cis-3-Chloroacrylic acid. cis-3-Chloroallyl aldehyde + H2O <=> cis-3-Chloroacrylic acid + 2 H+ (R05238, EC 1.2.1.3). Catalysed by aldehyde dehydrogenase (NAD+): ALE3EI_1997.

This pathway is Microbial metabolism in diverse environments - Constantimarinum furrinae.
KEGG pathway alti01120
Class: Pathway map

Modules complete in this genome
* Pentose phosphate pathway, non-oxidative phase, fructose-6P => ribose-5P (M00007)

Related pathways
* Glycolysis / Gluconeogenesis; Citrate cycle (TCA cycle); Pentose phosphate pathway; Fructose and mannose metabolism; Ascorbate and aldarate metabolism; Purine metabolism; Glycine, serine and threonine metabolism; Lysine biosynthesis; Lysine degradation; Tyrosine metabolism; Phenylalanine metabolism; Chlorocyclohexane and chlorobenzene degradation; Benzoate degradation; Fluorobenzoate degradation; Pyruvate metabolism; Toluene degradation; Chloroalkane and chloroalkene degradation; Glyoxylate and dicarboxylate metabolism; Styrene degradation; Methane metabolism; Carbon fixation by Calvin cycle; Other carbon fixation pathways; Vitamin B6 metabolism; Nicotinate and nicotinamide metabolism; Pinene, camphor and geraniol degradation; Nitrogen metabolism; Sulfur metabolism
